One subsystem of EMBL GEMs Lysinibacillus sphaericus LMG 22257, a genome-scale metabolic model of Lysinibacillus sphaericus LMG 22257: 4 reactions.
The model file names no subsystems; reactions are grouped by the subsystem or pathway that their identifiers have in BiGG, VMH, KEGG or MetaCyc, so a group may be only a fragment of its pathway.

reaction | equation | compartment | EC | gene rule | PMID
Galactose 1 phosphate uridylyltransferase | Alpha-D-Galactose 1-phosphate + H+ + UTP <-> Diphosphate + UDPgalactose | cytosol | 2.7.7.64 | - | -
Raffinose galactohydrolase | H2O + Raffinose -> D-Galactose + Sucrose | cytosol | 3.2.1.22 | - | -
Beta-glucuronidase (tryptophanyl) | H2O + Tryptophanyl-beta-D-glucuronide -> D-Glucuronate + H+ + L-Tryptophan | cytosol | - | - | -
Glucuronosyltransferase (tryptophanyl) | L-Tryptophan + UDP-D-glucuronate <-> UDP + Tryptophanyl-beta-D-glucuronide | cytosol | - | - | -

Subsystem: Galactose metabolism